One subsystem of AGORA2 Klebsiella pneumoniae VAKPC269, a genome-scale metabolic model of Klebsiella pneumoniae VAKPC269, version 2.01: 4 reactions and 2 genes.
Reactions are grouped by the subsystem they have in other AGORA2 strains.

- Coniferaldehyde + H2O + NADP+ ⇌ Ferulate + 2 H+ + NADPH in the cytoplasm. Coniferyl aldehyde:NADP oxidoreductase, encoded by HK43_RS20350 or WP_002910404.1.
- Coniferaldehyde + H2O + NAD+ ⇌ Ferulate + 2 H+ + NADH in the cytoplasm. Coniferyl aldehyde:NAD oxidoreductase, encoded by WP_002910404.1 or HK43_RS20350.
- H2O + NADP+ + Sinapaldehyde ⇌ 2 H+ + NADPH + Sinapate in the cytoplasm. sinapoyl aldehyde:NADP oxidoreductase, encoded by WP_002910404.1 or HK43_RS20350.
- H2O + NAD+ + Sinapaldehyde ⇌ 2 H+ + NADH + Sinapate in the cytoplasm. sinapoyl aldehyde:NAD oxidoreductase, encoded by WP_002910404.1 or HK43_RS20350.

Genes: HK43_RS20350, WP_002910404.1

Subsystem: Phenylpropanoid biosynthesis